Organism: Homo sapiens
Category: Metabolic

Description
A triglyceride (TG, triacylglycerol, TAG, or triacylglyceride) is an ester derived from glycerol and three fatty acids. Triglycerides are the main constituents of body fat in humans and other animals, as well as vegetable fat. They are also present in the blood to enable the bidirectional transference of adipose fat and blood glucose from the liver, and are a major component of human skin oils. (Wikipedia) De novo biosynthesis of triglycerides is also known as the phosphatidic acid pathway, and it is mainly associated with the liver and adipose tissue. All membrane-localized enzymes are coloured dark green in the image. First, dihydroxyacetone phosphate (or glycerone phosphate) from glycolysis is used by the cytosolic enzyme glycerol-3-phosphate dehydrogenase [NAD(+)] to synthesize sn-glycerol 3-phosphate. Second, the mitochondrial outer membrane enzyme glycerol-3-phosphate acyltransferase esterifies an acyl-group to the sn-1 position of sn-glycerol 3-phosphate to form 1-acyl-sn-glycerol 3-phosphate (lysophosphatidic acid or LPA). The next three steps are localized to the endoplasmic reticulum membrane. The enzyme 1-acyl-sn-glycerol-3-phosphate acyltransferase converts LPA into phosphatidic acid (1,2-diacyl-sn-glycerol 3-phosphate) by esterifying an acyl-group to the sn-2 position of the glycerol backbone. Next, magnesium-dependent phosphatidate phosphatase catalyzes the conversion of phosphatidic acid into diacylglycerol. Last, the enzyme diacylglycerol O-acyltransferase synthesizes triacylglycerol from diacylglycerol and a fatty acyl-CoA.

Reactions and transport
1. NADH + Dihydroxyacetone phosphate + Hydrogen Ion => NAD + Glycerol 3-phosphate; catalyst: Glycerol-3-phosphate dehydrogenase [NAD(+)], cytoplasmic (GPD1)
2. Octanoyl-CoA + Glycerol 3-phosphate => Coenzyme A + LPA(8:0/0:0); catalyst: Glycerol-3-phosphate acyltransferase 1, mitochondrial (GPAM)
3. LPA(8:0/0:0) + Octanoyl-CoA => Coenzyme A + PA(8:0/8:0); catalyst: 1-acyl-sn-glycerol-3-phosphate acyltransferase alpha (AGPAT1)
4. PA(8:0/8:0) + Water => DG(8:0/8:0/0:0) + Phosphate; catalyst: Phosphatidate phosphatase LPIN1 (LPIN1)
5. Nonadecanoyl-CoA + DG(8:0/8:0/0:0) => Coenzyme A + TG(8:0/8:0/19:0); catalyst: Diacylglycerol O-acyltransferase 1 (DGAT1)

Linked pathways
Glycolysis via Dihydroxyacetone phosphate

Proteins
Glycerol-3-phosphate acyltransferase 1, mitochondrial (GPAM, Q9HCL2); Glycerol-3-phosphate dehydrogenase [NAD(+)], cytoplasmic (GPD1, P21695); 1-acyl-sn-glycerol-3-phosphate acyltransferase alpha (AGPAT1, Q99943); Diacylglycerol O-acyltransferase 1 (DGAT1, O75907); Phosphatidate phosphatase LPIN1 (LPIN1, Q14693)

Metabolites
Coenzyme A; DG(8:0/8:0/0:0); Dihydroxyacetone phosphate; Glycerol 3-phosphate; Hydrogen Ion; LPA(8:0/0:0); NAD; NADH; Nonadecanoyl-CoA; Octanoyl-CoA; PA(8:0/8:0); Phosphate; TG(8:0/8:0/19:0); Water

References
PMID 18238778, PMID 21873652, PMID 16214399, PMID 8944226, PMID 24549054, PMID 7772607, PMID 14702039, PMID 17974005

Pathway: De Novo Triacylglycerol Biosynthesis TG(8:0/8:0/19:0) (SMP0026901, PW027776)